A KEGG organism pathway
Organism: Leisingera aquaemixtae (Prokaryotes > Bacteria > Alphaproteobacteria > Leisingera)
Derived from the reference map by orthology, which does not show that the pathway is active here.

Reaction sequence 1
1. Pyruvate => (S)-2-Acetolactate. (S)-2-Acetolactate + CO2 <=> 2 Pyruvate (R00226, EC 2.2.1.6). Catalysed by acetolactate synthase I/II/III large subunit: R2C4_00405, R2C4_00830, R2C4_03465, R2C4_06875, R2C4_10370; acetolactate synthase I/III small subunit: ilvN (R2C4_06870).
2. (S)-2-Acetolactate <=> 3-Hydroxy-3-methyl-2-oxobutanoic acid (R05071, EC 1.1.1.86). Catalysed by ketol-acid reductoisomerase: ilvC (R2C4_04575).
3. 3-Hydroxy-3-methyl-2-oxobutanoic acid => (R)-2,3-Dihydroxy-3-methylbutanoate. (R)-2,3-Dihydroxy-3-methylbutanoate + NADP+ <=> 3-Hydroxy-3-methyl-2-oxobutanoic acid + NADPH + H+ (R04440, EC 1.1.1.86). Catalysed by ketol-acid reductoisomerase: ilvC.
Alternative to steps 2-3: (S)-2-Acetolactate => (R)-2,3-Dihydroxy-3-methylbutanoate. (R)-2,3-Dihydroxy-3-methylbutanoate + NADP+ <=> (S)-2-Acetolactate + NADPH + H+ (R04439, EC 1.1.1.86). Catalysed by ketol-acid reductoisomerase: ilvC.
4. (R)-2,3-Dihydroxy-3-methylbutanoate => 3-Methyl-2-oxobutanoic acid. (R)-2,3-Dihydroxy-3-methylbutanoate <=> 3-Methyl-2-oxobutanoic acid + H2O (R04441, EC 4.2.1.9). Catalysed by dihydroxy-acid dehydratase: ilvD (R2C4_15320).
5. 3-Methyl-2-oxobutanoic acid <=> L-Valine. L-Valine + 2-Oxoglutarate <=> 3-Methyl-2-oxobutanoic acid + L-Glutamate (R01214, EC 2.6.1.42). Catalysed by branched-chain amino acid aminotransferase: R2C4_13450, R2C4_18030, R2C4_18490.
6. New starting compound: 2-Oxobutanoate => (S)-2-Aceto-2-hydroxybutanoate. Pyruvate + 2-Oxobutanoate <=> (S)-2-Aceto-2-hydroxybutanoate + CO2 (R08648, EC 2.2.1.6). Catalysed by acetolactate synthase I/II/III large subunit: R2C4_00405, R2C4_00830, R2C4_03465, R2C4_06875, R2C4_10370; acetolactate synthase I/III small subunit: ilvN.
7. (S)-2-Aceto-2-hydroxybutanoate <=> (R)-3-Hydroxy-3-methyl-2-oxopentanoate (R05069, EC 1.1.1.86). Catalysed by ketol-acid reductoisomerase: ilvC.
8. (R)-3-Hydroxy-3-methyl-2-oxopentanoate => (R)-2,3-Dihydroxy-3-methylpentanoate. (R)-2,3-Dihydroxy-3-methylpentanoate + NADP+ <=> (R)-3-Hydroxy-3-methyl-2-oxopentanoate + NADPH + H+ (R05068, EC 1.1.1.86). Catalysed by ketol-acid reductoisomerase: ilvC.
9. (R)-2,3-Dihydroxy-3-methylpentanoate => (S)-3-Methyl-2-oxopentanoic acid. (R)-2,3-Dihydroxy-3-methylpentanoate <=> (S)-3-Methyl-2-oxopentanoic acid + H2O (R05070, EC 4.2.1.9). Catalysed by dihydroxy-acid dehydratase: ilvD.
10. (S)-3-Methyl-2-oxopentanoic acid <=> L-Isoleucine. L-Isoleucine + 2-Oxoglutarate <=> (S)-3-Methyl-2-oxopentanoic acid + L-Glutamate (R02199, EC 2.6.1.42). Catalysed by branched-chain amino acid aminotransferase: R2C4_13450, R2C4_18030, R2C4_18490.

Reaction sequence 2
1. L-Aspartate => 4-Phospho-L-aspartate. ATP + L-Aspartate <=> ADP + 4-Phospho-L-aspartate (R00480, EC 2.7.2.4). Catalysed by aspartate kinase: R2C4_11715.
2. 4-Phospho-L-aspartate => L-Aspartate 4-semialdehyde. L-Aspartate 4-semialdehyde + Orthophosphate + NADP+ <=> 4-Phospho-L-aspartate + NADPH + H+ (R02291, EC 1.2.1.11). Catalysed by aspartate-semialdehyde dehydrogenase: R2C4_19580.
3. L-Aspartate 4-semialdehyde => (2S,4S)-4-Hydroxy-2,3,4,5-tetrahydrodipicolinate. L-Aspartate 4-semialdehyde + Pyruvate <=> (2S,4S)-4-Hydroxy-2,3,4,5-tetrahydrodipicolinate + H2O (R10147, EC 4.3.3.7). Catalysed by 4-hydroxy-tetrahydrodipicolinate synthase: R2C4_15050.
4. (2S,4S)-4-Hydroxy-2,3,4,5-tetrahydrodipicolinate => 2,3,4,5-Tetrahydrodipicolinate. 2,3,4,5-Tetrahydrodipicolinate + NAD+ + H2O <=> (2S,4S)-4-Hydroxy-2,3,4,5-tetrahydrodipicolinate + NADH + H+ (R04198, EC 1.17.1.8). Catalysed by 4-hydroxy-tetrahydrodipicolinate reductase: R2C4_17220. Alternatively: 2,3,4,5-Tetrahydrodipicolinate + NADP+ + H2O <=> (2S,4S)-4-Hydroxy-2,3,4,5-tetrahydrodipicolinate + NADPH + H+ (R04199, EC 1.17.1.8). Catalysed by 4-hydroxy-tetrahydrodipicolinate reductase: R2C4_17220.
5. 2,3,4,5-Tetrahydrodipicolinate => N-Succinyl-2-L-amino-6-oxoheptanedioate. Succinyl-CoA + 2,3,4,5-Tetrahydrodipicolinate + H2O <=> CoA + N-Succinyl-2-L-amino-6-oxoheptanedioate (R04365, EC 2.3.1.117). Catalysed by 2,3,4,5-tetrahydropyridine-2,6-dicarboxylate N-succinyltransferase: dapD (R2C4_17410).
6. N-Succinyl-2-L-amino-6-oxoheptanedioate => N-Succinyl-LL-2,6-diaminoheptanedioate. N-Succinyl-LL-2,6-diaminoheptanedioate + 2-Oxoglutarate <=> N-Succinyl-2-L-amino-6-oxoheptanedioate + L-Glutamate (R04475, EC 2.6.1.17). Catalysed by acetylornithine/N-succinyldiaminopimelate aminotransferase: R2C4_12160.
7. N-Succinyl-LL-2,6-diaminoheptanedioate => LL-2,6-Diaminoheptanedioate. N-Succinyl-LL-2,6-diaminoheptanedioate + H2O <=> Succinate + LL-2,6-Diaminoheptanedioate (R02734, EC 3.5.1.18). Catalysed by succinyl-diaminopimelate desuccinylase: dapE (R2C4_17435).
8. LL-2,6-Diaminoheptanedioate <=> meso-2,6-Diaminoheptanedioate (R02735, EC 5.1.1.7). Catalysed by diaminopimelate epimerase: R2C4_18600.
9. meso-2,6-Diaminoheptanedioate => L-Lysine. meso-2,6-Diaminoheptanedioate <=> L-Lysine + CO2 (R00451, EC 4.1.1.20). Catalysed by diaminopimelate decarboxylase: lysA (R2C4_13745).

Reaction sequence 3
1. Phosphoenolpyruvate + D-Erythrose 4-phosphate => 2-Dehydro-3-deoxy-D-arabino-heptonate 7-phosphate. Phosphoenolpyruvate + D-Erythrose 4-phosphate + H2O <=> 2-Dehydro-3-deoxy-D-arabino-heptonate 7-phosphate + Orthophosphate (R01826, EC 2.5.1.54). Catalysed by 3-deoxy-7-phosphoheptulonate synthase: R2C4_08580, R2C4_15865.
2. 2-Dehydro-3-deoxy-D-arabino-heptonate 7-phosphate => 3-Dehydroquinate. 2-Dehydro-3-deoxy-D-arabino-heptonate 7-phosphate <=> 3-Dehydroquinate + Orthophosphate (R03083, EC 4.2.3.4). Catalysed by 3-dehydroquinate synthase: R2C4_07730.
3. 3-Dehydroquinate => 3-Dehydroshikimate. 3-Dehydroquinate <=> 3-Dehydroshikimate + H2O (R03084, EC 4.2.1.10). Catalysed by 3-dehydroquinate dehydratase II: aroQ (R2C4_08930).
4. 3-Dehydroshikimate => Shikimate. Shikimate + NADP+ <=> 3-Dehydroshikimate + NADPH + H+ (R02413, EC 1.1.1.25). Catalysed by shikimate dehydrogenase: R2C4_18130.
5. Shikimate => Shikimate 3-phosphate. ATP + Shikimate <=> ADP + Shikimate 3-phosphate (R02412, EC 2.7.1.71). Catalysed by shikimate kinase: R2C4_07725.
6. Shikimate 3-phosphate => 5-O-(1-Carboxyvinyl)-3-phosphoshikimate. Phosphoenolpyruvate + Shikimate 3-phosphate <=> Orthophosphate + 5-O-(1-Carboxyvinyl)-3-phosphoshikimate (R03460, EC 2.5.1.19). Catalysed by 3-phosphoshikimate 1-carboxyvinyltransferase: aroA (R2C4_02280).
7. 5-O-(1-Carboxyvinyl)-3-phosphoshikimate => Chorismate. 5-O-(1-Carboxyvinyl)-3-phosphoshikimate <=> Chorismate + Orthophosphate (R01714, EC 4.2.3.5). Catalysed by chorismate synthase: aroC (R2C4_18540).

Reaction sequence 4
1. Chorismate => Anthranilate. Chorismate + Ammonia <=> Anthranilate + Pyruvate + H2O (R00985, EC 4.1.3.27). Catalysed by anthranilate synthase component I: R2C4_08990; anthranilate synthase component II: R2C4_09000. Alternatively: Chorismate + L-Glutamine <=> Anthranilate + Pyruvate + L-Glutamate (R00986, EC 4.1.3.27). Catalysed by anthranilate synthase component I: R2C4_08990; anthranilate synthase component II: R2C4_09000.
2. Anthranilate => N-(5-Phospho-D-ribosyl)anthranilate. N-(5-Phospho-D-ribosyl)anthranilate + Diphosphate <=> Anthranilate + 5-Phospho-alpha-D-ribose 1-diphosphate (R01073, EC 2.4.2.18). Catalysed by anthranilate phosphoribosyltransferase: trpD (R2C4_09005).
3. N-(5-Phospho-D-ribosyl)anthranilate <=> 1-(2-Carboxyphenylamino)-1-deoxy-D-ribulose 5-phosphate (R03509, EC 5.3.1.24). Catalysed by phosphoribosylanthranilate isomerase: R2C4_02025.
4. 1-(2-Carboxyphenylamino)-1-deoxy-D-ribulose 5-phosphate => Indoleglycerol phosphate. 1-(2-Carboxyphenylamino)-1-deoxy-D-ribulose 5-phosphate <=> Indoleglycerol phosphate + CO2 + H2O (R03508, EC 4.1.1.48). Catalysed by indole-3-glycerol phosphate synthase: trpC (R2C4_09015).
5. Indoleglycerol phosphate => L-Tryptophan. L-Serine + Indoleglycerol phosphate <=> L-Tryptophan + D-Glyceraldehyde 3-phosphate + H2O (R02722, EC 4.2.1.20). Catalysed by tryptophan synthase alpha chain: R2C4_02055; tryptophan synthase beta chain: trpB (R2C4_02030).

Reaction sequence 5
1. L-Glutamate => N-Acetyl-L-glutamate. Acetyl-CoA + L-Glutamate <=> CoA + N-Acetyl-L-glutamate (R00259, EC 2.3.1.1). Catalysed by glutamate N-acetyltransferase / amino-acid N-acetyltransferase: argJ (R2C4_17850).
2. N-Acetyl-L-glutamate => N-Acetyl-L-glutamate 5-phosphate. ATP + N-Acetyl-L-glutamate <=> ADP + N-Acetyl-L-glutamate 5-phosphate (R02649, EC 2.7.2.8). Catalysed by acetylglutamate kinase: argB (R2C4_15790).
3. N-Acetyl-L-glutamate 5-phosphate => N-Acetyl-L-glutamate 5-semialdehyde. N-Acetyl-L-glutamate 5-semialdehyde + Orthophosphate + NADP+ <=> N-Acetyl-L-glutamate 5-phosphate + NADPH + H+ (R03443, EC 1.2.1.38). Catalysed by N-acetyl-gamma-glutamyl-phosphate reductase: R2C4_09085.
4. N-Acetyl-L-glutamate 5-semialdehyde => N-Acetylornithine. N-Acetylornithine + 2-Oxoglutarate <=> N-Acetyl-L-glutamate 5-semialdehyde + L-Glutamate (R02283, EC 2.6.1.11). Catalysed by acetylornithine/N-succinyldiaminopimelate aminotransferase: R2C4_12160.
5. N-Acetylornithine => L-Ornithine. N-Acetylornithine + H2O <=> Acetate + L-Ornithine (R00669, EC 3.5.1.16). Catalysed by acetylornithine deacetylase: argE (R2C4_00370), argE (R2C4_06110). Alternatively: N-Acetylornithine + L-Glutamate <=> L-Ornithine + N-Acetyl-L-glutamate (R02282, EC 2.3.1.35). Catalysed by glutamate N-acetyltransferase / amino-acid N-acetyltransferase: argJ.

Reaction sequence 6
1. Glycerone phosphate <=> D-Glyceraldehyde 3-phosphate. D-Glyceraldehyde 3-phosphate <=> Glycerone phosphate (R01015, EC 5.3.1.1). Catalysed by triosephosphate isomerase (TIM): R2C4_06680.
2. D-Glyceraldehyde 3-phosphate <=> 3-Phospho-D-glyceroyl phosphate. D-Glyceraldehyde 3-phosphate + Orthophosphate + NAD+ <=> 3-Phospho-D-glyceroyl phosphate + NADH + H+ (R01061, EC 1.2.1.12). Catalysed by glyceraldehyde 3-phosphate dehydrogenase (phosphorylating): R2C4_04015, gap (R2C4_09165), gap (R2C4_13285).
3. 3-Phospho-D-glyceroyl phosphate <=> 3-Phospho-D-glycerate. ATP + 3-Phospho-D-glycerate <=> ADP + 3-Phospho-D-glyceroyl phosphate (R01512, EC 2.7.2.3). Catalysed by phosphoglycerate kinase: R2C4_09350.
4. 3-Phospho-D-glycerate <=> 2-Phospho-D-glycerate. 2-Phospho-D-glycerate <=> 3-Phospho-D-glycerate (R01518, EC 5.4.2.12). Catalysed by 2,3-bisphosphoglycerate-independent phosphoglycerate mutase: R2C4_19400.
5. 2-Phospho-D-glycerate <=> Phosphoenolpyruvate. 2-Phospho-D-glycerate <=> Phosphoenolpyruvate + H2O (R00658, EC 4.2.1.11). Catalysed by enolase 1/2/3: R2C4_07235.
6. Phosphoenolpyruvate => Pyruvate. ATP + Pyruvate <=> ADP + Phosphoenolpyruvate (R00200, EC 2.7.1.40). Catalysed by pyruvate kinase: pyk (R2C4_14505).

Reaction sequence 7
1. D-Fructose 6-phosphate + D-Glyceraldehyde 3-phosphate <=> D-Erythrose 4-phosphate + D-Xylulose 5-phosphate (R01067, EC 2.2.1.1). Catalysed by transketolase: tkt (R2C4_09150).
2. D-Erythrose 4-phosphate + D-Fructose 6-phosphate <=> Sedoheptulose 7-phosphate + D-Glyceraldehyde 3-phosphate. Sedoheptulose 7-phosphate + D-Glyceraldehyde 3-phosphate <=> D-Erythrose 4-phosphate + D-Fructose 6-phosphate (R08575, EC 2.2.1.2). Catalysed by transaldolase: fsa (R2C4_04155).
3. Sedoheptulose 7-phosphate + D-Glyceraldehyde 3-phosphate <=> D-Ribose 5-phosphate + D-Xylulose 5-phosphate (R01641, EC 2.2.1.1). Catalysed by transketolase: tkt.
4. D-Xylulose 5-phosphate <=> D-Ribulose 5-phosphate. D-Ribulose 5-phosphate <=> D-Xylulose 5-phosphate (R01529, EC 5.1.3.1). Catalysed by ribulose-phosphate 3-epimerase: R2C4_13320.
5. D-Ribulose 5-phosphate <=> D-Ribose 5-phosphate. D-Ribose 5-phosphate <=> D-Ribulose 5-phosphate (R01056, EC 5.3.1.6). Catalysed by ribose 5-phosphate isomerase A: rpiA (R2C4_11850).

Reaction sequence 8
1. 3-Phospho-D-glycerate <=> 3-Phosphonooxypyruvate. 3-Phospho-D-glycerate + NAD+ <=> 3-Phosphonooxypyruvate + NADH + H+ (R01513, EC 1.1.1.95). Catalysed by D-3-phosphoglycerate dehydrogenase / 2-oxoglutarate reductase: R2C4_17335.
2. 3-Phosphonooxypyruvate <=> O-Phospho-L-serine. O-Phospho-L-serine + 2-Oxoglutarate <=> 3-Phosphonooxypyruvate + L-Glutamate (R04173, EC 2.6.1.52). Catalysed by phosphoserine aminotransferase: R2C4_17340.
3. O-Phospho-L-serine => L-Serine. O-Phospho-L-serine + H2O <=> L-Serine + Orthophosphate (R00582, EC 3.1.3.3). Catalysed by phosphoserine phosphatase: serB (R2C4_17345).

Reaction sequence 9
1. Oxaloacetate + Acetyl-CoA => Citrate. Citrate + CoA <=> Acetyl-CoA + H2O + Oxaloacetate (R00351, EC 2.3.3.1). Catalysed by citrate synthase: R2C4_09045.
2. Citrate => Isocitrate. Citrate <=> cis-Aconitate + H2O (R01325, EC 4.2.1.3). Catalysed by aconitate hydratase: acnA (R2C4_09735); aconitate hydratase 2 / 2-methylisocitrate dehydratase: R2C4_00695. Then: Isocitrate <=> cis-Aconitate + H2O (R01900, EC 4.2.1.3). Catalysed by aconitate hydratase: acnA; aconitate hydratase 2 / 2-methylisocitrate dehydratase: R2C4_00695. Alternatively: Citrate <=> Isocitrate (R01324, EC 4.2.1.3). Catalysed by aconitate hydratase: acnA; aconitate hydratase 2 / 2-methylisocitrate dehydratase: R2C4_00695.
3. Isocitrate => 2-Oxoglutarate. Isocitrate + NADP+ <=> Oxalosuccinate + NADPH + H+ (R01899, EC 1.1.1.42). Catalysed by isocitrate dehydrogenase: R2C4_13175. Then: Oxalosuccinate <=> 2-Oxoglutarate + CO2 (R00268, EC 1.1.1.42). Catalysed by isocitrate dehydrogenase: R2C4_13175. Alternatively: Isocitrate + NADP+ <=> 2-Oxoglutarate + CO2 + NADPH + H+ (R00267, EC 1.1.1.42). Catalysed by isocitrate dehydrogenase: R2C4_13175.

Reaction sequence 10
1. L-Glutamate => L-Glutamyl 5-phosphate. ATP + L-Glutamate <=> ADP + L-Glutamyl 5-phosphate (R00239, EC 2.7.2.11). Catalysed by glutamate 5-kinase: R2C4_08885.
2. L-Glutamyl 5-phosphate => L-Glutamate 5-semialdehyde. L-Glutamate 5-semialdehyde + Orthophosphate + NADP+ <=> L-Glutamyl 5-phosphate + NADPH + H+ (R03313, EC 1.2.1.41). Catalysed by glutamate-5-semialdehyde dehydrogenase: R2C4_08890.
3. L-Glutamate 5-semialdehyde => (S)-1-Pyrroline-5-carboxylate. L-Glutamate 5-semialdehyde <=> (S)-1-Pyrroline-5-carboxylate + H2O (R03314). Non-enzymatic.
4. (S)-1-Pyrroline-5-carboxylate => L-Proline. L-Proline + NADP+ <=> (S)-1-Pyrroline-5-carboxylate + NADPH + H+ (R01251, EC 1.5.1.2). Catalysed by pyrroline-5-carboxylate reductase: R2C4_12405, R2C4_16740.

Reaction sequence 11
1. Carbamoyl phosphate + L-Ornithine => L-Citrulline. Carbamoyl phosphate + L-Ornithine <=> Orthophosphate + L-Citrulline (R01398, EC 2.1.3.3). Catalysed by ornithine carbamoyltransferase: argF (R2C4_12155).
2. L-Citrulline + L-Aspartate => N-(L-Arginino)succinate. ATP + L-Citrulline + L-Aspartate <=> AMP + Diphosphate + N-(L-Arginino)succinate (R01954, EC 6.3.4.5). Catalysed by argininosuccinate synthase: R2C4_18010.
3. N-(L-Arginino)succinate => L-Arginine + Fumarate. N-(L-Arginino)succinate <=> Fumarate + L-Arginine (R01086, EC 4.3.2.1). Catalysed by argininosuccinate lyase: argH (R2C4_13755).

Reaction sequence 12
1. L-Serine => O-Acetyl-L-serine. L-Serine + Acetyl-CoA <=> O-Acetyl-L-serine + CoA (R00586, EC 2.3.1.30). Catalysed by serine O-acetyltransferase: cysE (R2C4_09395).
2. O-Acetyl-L-serine + Hydrogen sulfide => L-Cysteine. O-Acetyl-L-serine + Hydrogen sulfide <=> L-Cysteine + Acetate (R00897, EC 2.5.1.47). Catalysed by cysteine synthase: R2C4_07665, R2C4_09390.

Reaction sequence 13 (genes listed for only part of it)
1. 5-Phospho-alpha-D-ribose 1-diphosphate => 1-(5-Phospho-D-ribosyl)-ATP. 1-(5-Phospho-D-ribosyl)-ATP + Diphosphate <=> ATP + 5-Phospho-alpha-D-ribose 1-diphosphate (R01071, EC 2.4.2.17). Catalysed by ATP phosphoribosyltransferase: R2C4_13035; ATP phosphoribosyltransferase regulatory subunit: R2C4_13040.
2. 1-(5-Phospho-D-ribosyl)-ATP => Phosphoribosyl-AMP. 1-(5-Phospho-D-ribosyl)-ATP + H2O <=> Phosphoribosyl-AMP + Diphosphate (R04035, EC 3.6.1.31). Catalysed by phosphoribosyl-ATP pyrophosphohydrolase: R2C4_05640.
3. Phosphoribosyl-AMP => 5-(5-Phospho-D-ribosylaminoformimino)-1-(5-phosphoribosyl)-imidazole-4-carboxamide. Phosphoribosyl-AMP + H2O <=> 5-(5-Phospho-D-ribosylaminoformimino)-1-(5-phosphoribosyl)-imidazole-4-carboxamide (R04037, EC 3.5.4.19). Catalysed by phosphoribosyl-AMP cyclohydrolase: hisI (R2C4_07880).
4. 5-(5-Phospho-D-ribosylaminoformimino)-1-(5-phosphoribosyl)-imidazole-4-carboxamide <=> N-(5'-Phospho-D-1'-ribulosylformimino)-5-amino-1-(5''-phospho-D-ribosyl)-4-imidazolecarboxamide (R04640, EC 5.3.1.16). Catalysed by phosphoribosylformimino-5-aminoimidazole carboxamide ribotide isomerase: hisA (R2C4_05660), R2C4_09515.
5. N-(5'-Phospho-D-1'-ribulosylformimino)-5-amino-1-(5''-phospho-D-ribosyl)-4-imidazolecarboxamide => D-erythro-1-(Imidazol-4-yl)glycerol 3-phosphate. N-(5'-Phospho-D-1'-ribulosylformimino)-5-amino-1-(5''-phospho-D-ribosyl)-4-imidazolecarboxamide + L-Glutamine <=> D-erythro-1-(Imidazol-4-yl)glycerol 3-phosphate + 1-(5'-Phosphoribosyl)-5-amino-4-imidazolecarboxamide + L-Glutamate (R04558, EC 4.3.2.10). Catalysed by imidazole glycerol-phosphate synthase subunit HisF: hisF (R2C4_05645); imidazole glycerol-phosphate synthase subunit HisH: hisH (R2C4_05685).
6. D-erythro-1-(Imidazol-4-yl)glycerol 3-phosphate => 3-(Imidazol-4-yl)-2-oxopropyl phosphate. D-erythro-1-(Imidazol-4-yl)glycerol 3-phosphate <=> 3-(Imidazol-4-yl)-2-oxopropyl phosphate + H2O (R03457, EC 4.2.1.19). Catalysed by imidazoleglycerol-phosphate dehydratase: hisB (R2C4_05690).
7. 3-(Imidazol-4-yl)-2-oxopropyl phosphate => L-Histidinol phosphate. L-Histidinol phosphate + 2-Oxoglutarate <=> 3-(Imidazol-4-yl)-2-oxopropyl phosphate + L-Glutamate (R03243, EC 2.6.1.9). Catalysed by histidinol-phosphate aminotransferase: R2C4_11985, R2C4_12760.
8. L-Histidinol phosphate => L-Histidinol. Reaction R03013. No gene is listed for this step.
9. L-Histidinol => L-Histidinal. L-Histidinol + NAD+ <=> L-Histidinal + NADH + H+ (R03012, EC 1.1.1.23). Catalysed by histidinol dehydrogenase: hisD (R2C4_19870).
10. L-Histidinal => L-Histidine. L-Histidinal + H2O + NAD+ <=> L-Histidine + NADH + H+ (R01163, EC 1.1.1.23). Catalysed by histidinol dehydrogenase: hisD.

Reaction sequence 14 (genes listed for only part of it)
1. L-Aspartate => 4-Phospho-L-aspartate. Reaction R00480 (R2C4_11715), as in step 1 of reaction sequence 2.
2. 4-Phospho-L-aspartate => L-Aspartate 4-semialdehyde. Reaction R02291 (R2C4_19580), as in step 2 of reaction sequence 2.
3. L-Aspartate 4-semialdehyde => L-Homoserine. L-Homoserine + NAD+ <=> L-Aspartate 4-semialdehyde + NADH + H+ (R01773, EC 1.1.1.3). Catalysed by homoserine dehydrogenase: R2C4_05090. Alternatively: L-Homoserine + NADP+ <=> L-Aspartate 4-semialdehyde + NADPH + H+ (R01775, EC 1.1.1.3). Catalysed by homoserine dehydrogenase: R2C4_05090.
4. L-Homoserine => O-Succinyl-L-homoserine. Succinyl-CoA + L-Homoserine <=> CoA + O-Succinyl-L-homoserine (R01777, EC 2.3.1.46). Catalysed by homoserine O-succinyltransferase/O-acetyltransferase: R2C4_07975.
5. O-Succinyl-L-homoserine => L-Cystathionine. Reaction R03260. No gene is listed for this step.
6. From the product of step 3: L-Homoserine => O-Phospho-L-homoserine. Reaction R01771. No gene is listed for this step.
7. O-Phospho-L-homoserine => L-Cystathionine. Reaction R13363. No gene is listed for this step.
8. L-Cystathionine => L-Homocysteine. L-Cystathionine + H2O <=> L-Homocysteine + Ammonia + Pyruvate (R01286, EC 4.4.1.13). Catalysed by cysteine-S-conjugate beta-lyase: R2C4_16415.
9. L-Homocysteine => L-Methionine. 5-Methyltetrahydrofolate + L-Homocysteine <=> Tetrahydrofolate + L-Methionine (R00946, EC 2.1.1.13). Catalysed by 5-methyltetrahydrofolate--homocysteine methyltransferase: bmt (R2C4_07490), R2C4_08850.

Reaction sequence 15
1. Chorismate <=> Prephenate (R01715, EC 5.4.99.5). Catalysed by chorismate mutase: R2C4_16575.
2. Prephenate => Phenylpyruvate. Prephenate <=> Phenylpyruvate + H2O + CO2 (R01373, EC 4.2.1.51). Catalysed by prephenate dehydratase: R2C4_14295.
3. Phenylpyruvate => L-Phenylalanine. L-Phenylalanine + 2-Oxoglutarate <=> Phenylpyruvate + L-Glutamate (R00694, EC 2.6.1.1, 2.6.1.9). Catalysed by aspartate aminotransferase: R2C4_11025, R2C4_20810; aspartate aminotransferase: R2C4_15280; histidinol-phosphate aminotransferase: R2C4_11985, R2C4_12760.

Reaction sequence 16 (genes listed for only part of it)
1. Pyruvate => (R)-2-Methylmalate. Reaction R07399. No gene is listed for this step.
2. (R)-2-Methylmalate => 2-Methylmaleate. (R)-2-Methylmalate <=> 2-Methylmaleate + H2O (R03896, EC 4.2.1.35). Catalysed by 3-isopropylmalate/(R)-2-methylmalate dehydratase large subunit: leuC (R2C4_15490); 3-isopropylmalate/(R)-2-methylmalate dehydratase small subunit: leuD (R2C4_15495).
3. 2-Methylmaleate => D-erythro-3-Methylmalate. 2-Methylmaleate + H2O <=> D-erythro-3-Methylmalate (R03898, EC 4.2.1.35). Catalysed by 3-isopropylmalate/(R)-2-methylmalate dehydratase large subunit: leuC; 3-isopropylmalate/(R)-2-methylmalate dehydratase small subunit: leuD.
4. D-erythro-3-Methylmalate => 2-Oxobutanoate. 2-Oxobutanoate + CO2 + NADH + H+ <=> D-erythro-3-Methylmalate + NAD+ (R00994, EC 1.1.1.85). Catalysed by 3-isopropylmalate dehydrogenase: leuB (R2C4_15510).

Further reactions
N-Acetyl-L-citrulline => L-Citrulline. N-Acetyl-L-citrulline + H2O <=> Acetate + L-Citrulline (R09107, EC 3.5.1.16). Catalysed by acetylornithine deacetylase: argE.
L-Threonine => 2-Oxobutanoate. L-Threonine <=> 2-Oxobutanoate + Ammonia (R00996, EC 4.3.1.19). Catalysed by threonine dehydratase: R2C4_14695, R2C4_17400, ilvA (R2C4_18000), eutB (R2C4_20330).
L-Methionine => S-Adenosyl-L-methionine. Orthophosphate + Diphosphate + S-Adenosyl-L-methionine <=> ATP + L-Methionine + H2O (R00177, EC 2.5.1.6). Catalysed by S-adenosylmethionine synthetase: R2C4_02265.
L-Cystathionine => L-Cysteine. L-Cystathionine + H2O <=> L-Cysteine + Ammonia + 2-Oxobutanoate (R01001, EC 4.4.1.1). Catalysed by cystathionine gamma-lyase: R2C4_00825.
L-Arginine => L-Ornithine + Urea. L-Arginine + H2O <=> L-Ornithine + Urea (R00551, EC 3.5.3.1). Catalysed by arginase: rocF (R2C4_08720).
O-Phospho-L-homoserine => L-Threonine. O-Phospho-L-homoserine + H2O <=> L-Threonine + Orthophosphate (R01466, EC 4.2.3.1). Catalysed by threonine synthase: R2C4_04440.
D-Fructose 6-phosphate <=> D-Fructose 1,6-bisphosphate. ATP + D-Fructose 6-phosphate <=> ADP + D-Fructose 1,6-bisphosphate (R00756, EC 2.7.1.11). Catalysed by 6-phosphofructokinase 2: R2C4_01600.
D-Fructose 1,6-bisphosphate <=> D-Glyceraldehyde 3-phosphate. D-Fructose 1,6-bisphosphate <=> Glycerone phosphate + D-Glyceraldehyde 3-phosphate (R01068, EC 4.1.2.13). Catalysed by fructose-bisphosphate aldolase, class I: R2C4_11965.
Prephenate => 3-(4-Hydroxyphenyl)pyruvate. Prephenate + NAD+ <=> 3-(4-Hydroxyphenyl)pyruvate + CO2 + NADH + H+ (R01728, EC 1.3.1.12). Catalysed by cyclohexadieny/prephenate dehydrogenase: R2C4_12755.
3-(4-Hydroxyphenyl)pyruvate => L-Tyrosine. L-Tyrosine + 2-Oxoglutarate <=> 3-(4-Hydroxyphenyl)pyruvate + L-Glutamate (R00734, EC 2.6.1.1, 2.6.1.9). Catalysed by aspartate aminotransferase: R2C4_11025, R2C4_20810; aspartate aminotransferase: R2C4_15280; histidinol-phosphate aminotransferase: R2C4_11985, R2C4_12760.
L-Arogenate => L-Tyrosine. L-Arogenate + NAD+ <=> L-Tyrosine + CO2 + NADH + H+ (R00732, EC 1.3.1.43). Catalysed by cyclohexadieny/prephenate dehydrogenase: R2C4_12755.
L-Arogenate => L-Phenylalanine. L-Arogenate <=> L-Phenylalanine + H2O + CO2 (R00691, EC 4.2.1.51). Catalysed by prephenate dehydratase: R2C4_14295.
D-Ribose 5-phosphate => 5-Phospho-alpha-D-ribose 1-diphosphate. ATP + D-Ribose 5-phosphate <=> AMP + 5-Phospho-alpha-D-ribose 1-diphosphate (R01049, EC 2.7.6.1). Catalysed by ribose-phosphate pyrophosphokinase: R2C4_12645.
N6-(L-1,3-Dicarboxypropyl)-L-lysine => L-Lysine. N6-(L-1,3-Dicarboxypropyl)-L-lysine + NAD+ + H2O <=> L-Lysine + 2-Oxoglutarate + NADH + H+ (R00715, EC 1.5.1.7). Catalysed by saccharopine dehydrogenase (NAD+, L-lysine forming): R2C4_17070.
Pyruvate => Oxaloacetate. ATP + Pyruvate + HCO3- <=> ADP + Orthophosphate + Oxaloacetate (R00344, EC 6.4.1.1). Catalysed by pyruvate carboxylase: R2C4_05740.
3-Methyl-2-oxobutanoic acid => alpha-Isopropylmalate. alpha-Isopropylmalate + CoA <=> Acetyl-CoA + 3-Methyl-2-oxobutanoic acid + H2O (R01213, EC 2.3.3.13). Catalysed by 2-isopropylmalate synthase: R2C4_02690, R2C4_08670.
alpha-Isopropylmalate => (2R,3S)-3-Isopropylmalate. (2R,3S)-3-Isopropylmalate <=> alpha-Isopropylmalate (R10170, EC 4.2.1.33). Catalysed by 3-isopropylmalate/(R)-2-methylmalate dehydratase large subunit: leuC; 3-isopropylmalate/(R)-2-methylmalate dehydratase small subunit: leuD.
(2R,3S)-3-Isopropylmalate => 4-Methyl-2-oxopentanoate. (2R,3S)-3-Isopropylmalate + NAD+ <=> 4-Methyl-2-oxopentanoate + CO2 + NADH + H+ (R10052, EC 1.1.1.85). Catalysed by 3-isopropylmalate dehydrogenase: leuB.
L-Aspartate <=> Oxaloacetate. L-Aspartate + 2-Oxoglutarate <=> Oxaloacetate + L-Glutamate (R00355, EC 2.6.1.1). Catalysed by aspartate aminotransferase: R2C4_11025, R2C4_20810; aspartate aminotransferase: R2C4_15280.
L-Glutamate => L-Glutamine. ATP + L-Glutamate + Ammonia <=> ADP + Orthophosphate + L-Glutamine (R00253, EC 6.3.1.2). Catalysed by glutamine synthetase: R2C4_04030, glnA (R2C4_09660), R2C4_10835, R2C4_10845, R2C4_13260, R2C4_13365.
L-Glutamine => L-Glutamate. 2 L-Glutamate + NADP+ <=> L-Glutamine + 2-Oxoglutarate + NADPH + H+ (R00114, EC 1.4.1.13). Catalysed by glutamate synthase (NADPH) large chain: gltB (R2C4_18350); glutamate synthase (NADPH) small chain: R2C4_18335.
L-Threonine <=> Glycine. L-Threonine <=> Glycine + Acetaldehyde (R00751, EC 4.1.2.48). Catalysed by threonine aldolase: R2C4_12615.
Glycine <=> L-Serine. 5,10-Methylenetetrahydrofolate + Glycine + H2O <=> Tetrahydrofolate + L-Serine (R00945, EC 2.1.2.1). Catalysed by glycine hydroxymethyltransferase: R2C4_10630, R2C4_19825.
L-Serine => Pyruvate. L-Serine <=> Pyruvate + Ammonia (R00220, EC 4.3.1.17, 4.3.1.19). Catalysed by L-serine dehydratase: R2C4_11895; threonine dehydratase: R2C4_14695, R2C4_17400, ilvA, eutB.
L-Ornithine => L-Proline. L-Ornithine <=> L-Proline + Ammonia (R00671, EC 4.3.1.12). Catalysed by ornithine cyclodeaminase: R2C4_08710.
(S)-1-Pyrroline-5-carboxylate => L-Proline. L-Proline + NAD+ <=> (S)-1-Pyrroline-5-carboxylate + NADH + H+ (R01248, EC 1.5.1.2). Catalysed by pyrroline-5-carboxylate reductase: R2C4_12405, R2C4_16740.
O-Phospho-L-serine => L-Cysteine. O-Phospho-L-serine + Hydrogen sulfide <=> L-Cysteine + Orthophosphate (R07274, EC 2.5.1.47). Catalysed by cysteine synthase: R2C4_07665, R2C4_09390.
L-Histidinol => L-Histidine. L-Histidinol + 2 NAD+ + H2O <=> L-Histidine + 2 NADH + 2 H+ (R01158, EC 1.1.1.23). Catalysed by histidinol dehydrogenase: hisD.
L-Leucine <=> 4-Methyl-2-oxopentanoate. L-Leucine + 2-Oxoglutarate <=> 4-Methyl-2-oxopentanoate + L-Glutamate (R01090, EC 2.6.1.42). Catalysed by branched-chain amino acid aminotransferase: R2C4_13450, R2C4_18030, R2C4_18490.

The pathway described above: Biosynthesis of amino acids - Leisingera aquaemixtae
KEGG pathway laqu01230
Class: Pathway map

This map presents a modular architecture of the biosynthesis pathways of twenty amino acids, which may be viewed as consisting of the core part and its extensions. The core part is the KEGG module for conversion of three-carbon compounds from glyceraldehyde-3P to pyruvate, together with the pathways around serine and glycine. This KEGG module is the most conserved one in the KEGG MODULE database and is found in almost all the completely sequenced genomes. The extensions are the pathways containing the reaction modules RM001, RM033, RM032, and RM002 for biosynthesis of branched-chain amino acids (left) and basic amino acids (bottom), and the pathways for biosynthesis of histidine and aromatic amino acids (top right). It is interesting to note that the so-called essential amino acids that cannot be synthesized in human and other organisms generally appear in these extensions. Furthermore, the bottom extension of basic amino acids appears to be most divergent containing multiple pathways for lysine biosynthesis and multiple gene sets for arginine biosynthesis.

Modules complete in this genome
Valine/isoleucine biosynthesis, pyruvate => valine / 2-oxobutanoate => isoleucine (M00019)
Serine biosynthesis, glycerate-3P => serine (M00020)
Cysteine biosynthesis, serine => cysteine (M00021)
Shikimate pathway, phosphoenolpyruvate + erythrose-4P => chorismate (M00022)
Tryptophan biosynthesis, chorismate => tryptophan (M00023)
Ornithine biosynthesis, glutamate => ornithine (M00028)
Citrate cycle, first carbon oxidation, oxaloacetate => 2-oxoglutarate (M00010)
Glycolysis, core module involving three-carbon compounds (M00002)
PRPP biosynthesis, ribose-5P => PRPP (M00005)
Pentose phosphate pathway, non-oxidative phase, fructose-6P => ribose-5P (M00007)
Proline biosynthesis, glutamate => proline (M00015)
Lysine biosynthesis, succinyl-DAP pathway, aspartate => lysine (M00016)
Isoleucine biosynthesis, threonine => 2-oxobutanoate => isoleucine (M00570)
Leucine biosynthesis, 2-oxoisovalerate => 2-oxoisocaproate (M00432)
Arginine biosynthesis, ornithine => arginine (M00844)
